Beta oxidation of unsaturated fatty acids (n-9) (peroxisomal) in Homo sapiens
Subsystem of Generic genome-scale metabolic model of Homo sapiens (QuantitativeBiology/ai-hackathon-humangem), a genome-scale metabolic model of Homo sapiens. It holds 38 reactions and 9 genes.

1. medium-chain acyl-CoA dehydrogenase (palmitoleoyl-CoA) (MAR03276), EC 1.3.8.7, 1.3.8.8, 1.3.8.9, 1.3.3.6
   FAD + palmitoleoyl-CoA ⇌ FADH2 + trans,cis-hexadeca-2,9-dienoyl-CoA  (peroxisome)
   Genes: ACOX3 or ACOX1
   Evidence: PMID 1047780, 11135616, 8973539

2. enoyl-CoA hydratase (trans,cis-hexadeca-2,9-dienoyl-CoA) (MAR03365), EC 4.2.1.17
   H2O + trans,cis-hexadeca-2,9-dienoyl-CoA → (S)-3-hydroxypalmitoleoyl-CoA  (peroxisome)
   Genes: HADHA and EHHADH and ECI1 and ECI2
   Evidence: PMID 9920399, 10407780, 9568246, 7923814

3. 3-hydroxyacyl-CoA dehydrogenase ((S)-3-hydroxypalmitoleoyl-CoA) (MAR03367), EC 1.1.1.35, 1.1.1.211
   (S)-3-hydroxypalmitoleoyl-CoA + NAD+ → 3-oxopalmitoleoyl-CoA + H+ + NADH  (peroxisome)
   Genes: ACAA1 and EHHADH and HSD17B4
   Evidence: PMID 7923814, 8319713, 11427448, 9920399

4. acetyl-CoA C-acyltransferase (3-oxopalmitoleoyl-CoA) (MAR03368), EC 2.3.1.16
   3-oxopalmitoleoyl-CoA + CoA → (7Z)-tetradecenoyl-CoA + acetyl-CoA  (peroxisome)
   Genes: ACAA1 and MYO5B
   Evidence: PMID 7923814, 9920399, 9568246

5. medium-chain acyl-CoA dehydrogenase ((7Z)-tetradecenoyl-CoA) (MAR03289), EC 1.3.8.7, 1.3.8.8, 1.3.8.9, 1.3.3.6
   (7Z)-tetradecenoyl-CoA + FAD ⇌ FADH2 + trans,cis-myristo-2,7-dienoyl-CoA  (peroxisome)
   Genes: ACOX3 or ACOX1
   Evidence: PMID 1047780, 11135616, 8973539

6. enoyl-CoA hydratase (trans,cis-myristo-2,7-dienoyl-CoA) (MAR03370), EC 4.2.1.17
   H2O + trans,cis-myristo-2,7-dienoyl-CoA → cis-(3S)-hydroxytetradec-7-enoyl-CoA  (peroxisome)
   Genes: HADHA and EHHADH and ECI1 and ECI2
   Evidence: PMID 9568246, 7923814, 9920399, 10407780

7. 3-hydroxyacyl-CoA dehydrogenase (cis-(3S)-hydroxytetradec-7-enoyl-CoA) (MAR03372), EC 1.1.1.35, 1.1.1.211
   cis-(3S)-hydroxytetradec-7-enoyl-CoA + NAD+ → 3-oxomyrist-7-enoyl-CoA + H+ + NADH  (peroxisome)
   Genes: ACAA1 and EHHADH and HSD17B4
   Evidence: PMID 8319713, 11427448, 9920399, 7923814

8. acetyl-CoA C-acyltransferase (3-oxomyrist-7-enoyl-CoA) (MAR03373), EC 2.3.1.16
   3-oxomyrist-7-enoyl-CoA + CoA → (5Z)-dodecenoyl-CoA + acetyl-CoA  (peroxisome)
   Genes: ACAA1 and MYO5B
   Evidence: PMID 9920399, 9568246, 7923814

9. Delta(3)-Delta(2)-enoyl-CoA isomerase ((2E)-dodecenoyl-CoA) (MAR03375), EC 5.3.3.8
   (2E)-dodecenoyl-CoA ⇌ (5Z)-dodecenoyl-CoA  (peroxisome)
   Genes: HADHA and EHHADH and ECI1 and ECI2

10. acyl-CoA oxidase (hexacosenoyl-CoA) (MAR03326), EC 1.3.3.6
   FAD + hexacosenoyl-CoA → FADH2 + trans,cis-2,17-hexacosadienoyl-CoA  (peroxisome)
   Genes: ACOX3 or ACOX1

11. enoyl-CoA hydratase (trans,cis-2,17-hexacosadienoyl-CoA) (MAR03327), EC 4.2.1.17
   H2O + trans,cis-2,17-hexacosadienoyl-CoA → 3(S)-hydroxy-hexacosenoyl-CoA  (peroxisome)
   Genes: HADHA and EHHADH and ECI1 and ECI2

12. 3-hydroxyacyl-CoA dehydrogenase (3(S)-hydroxy-hexacosenoyl-CoA) (MAR03328), EC 1.1.1.35, 1.1.1.211
   3(S)-hydroxy-hexacosenoyl-CoA + NAD+ → 3-oxo-hexacosenoyl-CoA + H+ + NADH  (peroxisome)
   Genes: ACAA1 and EHHADH and HSD17B4

13. acetyl-CoA C-acyltransferase (3-oxo-hexacosenoyl-CoA) (MAR03329), EC 2.3.1.16
   3-oxo-hexacosenoyl-CoA + CoA → (15Z)-tetracosenoyl-CoA + acetyl-CoA  (peroxisome)
   Genes: ACAA1 and MYO5B

14. acyl-CoA oxidase ((15Z)-tetracosenoyl-CoA) (MAR03330), EC 1.3.3.6
   (15Z)-tetracosenoyl-CoA + FAD → FADH2 + trans,cis-2,15-tetracosadienoyl-CoA  (peroxisome)
   Genes: ACOX3 or ACOX1

15. enoyl-CoA hydratase (trans,cis-2,15-tetracosadienoyl-CoA) (MAR03331), EC 4.2.1.17
   H2O + trans,cis-2,15-tetracosadienoyl-CoA → 3(S)-hydroxy-cis-15-tetracosaenoyl-CoA  (peroxisome)
   Genes: HADHA and EHHADH and ECI1 and ECI2

16. 3-hydroxyacyl-CoA dehydrogenase (3(S)-hydroxy-cis-15-tetracosaenoyl-CoA) (MAR03332), EC 1.1.1.35, 1.1.1.211
   3(S)-hydroxy-cis-15-tetracosaenoyl-CoA + NAD+ → 3-oxo-cis-15-tetracosaenoyl-CoA + H+ + NADH  (peroxisome)
   Genes: ACAA1 and EHHADH and HSD17B4

17. acetyl-CoA C-acyltransferase (3-oxo-cis-15-tetracosaenoyl-CoA) (MAR03333), EC 2.3.1.16
   3-oxo-cis-15-tetracosaenoyl-CoA + CoA → (13Z)-docosenoyl-CoA + acetyl-CoA  (peroxisome)
   Genes: ACAA1 and MYO5B

18. acyl-CoA oxidase ((13Z)-docosenoyl-CoA) (MAR03334), EC 1.3.3.6
   (13Z)-docosenoyl-CoA + FAD → FADH2 + trans,cis-2,13-docosadienoyl-CoA  (peroxisome)
   Genes: ACOX3 or ACOX1

19. enoyl-CoA hydratase (trans,cis-2,13-docosadienoyl-CoA) (MAR03335), EC 4.2.1.17
   H2O + trans,cis-2,13-docosadienoyl-CoA → 3(S)-hydroxy-13-cis-docosenoyl-CoA  (peroxisome)
   Genes: HADHA and EHHADH and ECI1 and ECI2

20. 3-hydroxyacyl-CoA dehydrogenase (3(S)-hydroxy-13-cis-docosenoyl-CoA) (MAR03336), EC 1.1.1.35, 1.1.1.211
   3(S)-hydroxy-13-cis-docosenoyl-CoA + NAD+ → 3-oxo-13cis-docosenoyl-CoA + H+ + NADH  (peroxisome)
   Genes: ACAA1 and EHHADH and HSD17B4

21. acetyl-CoA C-acyltransferase (3-oxo-13cis-docosenoyl-CoA) (MAR03337), EC 2.3.1.16
   3-oxo-13cis-docosenoyl-CoA + CoA → (11Z)-eicosenoyl-CoA + acetyl-CoA  (peroxisome)
   Genes: ACAA1 and MYO5B

22. acyl-CoA oxidase ((11Z)-eicosenoyl-CoA) (MAR03338), EC 1.3.3.6
   (11Z)-eicosenoyl-CoA + FAD → FADH2 + trans,cis-2,11-eicosadienoyl-CoA  (peroxisome)
   Genes: ACOX3 or ACOX1

23. enoyl-CoA hydratase (trans,cis-2,11-eicosadienoyl-CoA) (MAR03339), EC 4.2.1.17
   H2O + trans,cis-2,11-eicosadienoyl-CoA → 3(S)-hydroxy-11-cis-eicosenoyl-CoA  (peroxisome)
   Genes: HADHA and EHHADH and ECI1 and ECI2

24. 3-hydroxyacyl-CoA dehydrogenase (3(S)-hydroxy-11-cis-eicosenoyl-CoA) (MAR03340), EC 1.1.1.35, 1.1.1.211
   3(S)-hydroxy-11-cis-eicosenoyl-CoA + NAD+ → 3-oxo-11-cis-eicosenoyl-CoA + H+ + NADH  (peroxisome)
   Genes: ACAA1 and EHHADH and HSD17B4

25. acetyl-CoA C-acyltransferase (3-oxo-11-cis-eicosenoyl-CoA) (MAR03341), EC 2.3.1.16
   3-oxo-11-cis-eicosenoyl-CoA + CoA → acetyl-CoA + oleoyl-CoA  (peroxisome)
   Genes: ACAA1 and MYO5B

26. acyl-CoA oxidase (oleoyl-CoA) (MAR03342), EC 1.3.3.6
   FAD + oleoyl-CoA → FADH2 + trans,cis-octadeca-2,9-dienoyl-CoA  (peroxisome)
   Genes: ACOX3 or ACOX1

27. enoyl-CoA hydratase (trans,cis-octadeca-2,9-dienoyl-CoA) (MAR03343), EC 4.2.1.17
   H2O + trans,cis-octadeca-2,9-dienoyl-CoA → (S)-3-hydroxyoleyleoyl-CoA  (peroxisome)
   Genes: HADHA and EHHADH and ECI1 and ECI2

28. 3-hydroxyacyl-CoA dehydrogenase ((S)-3-hydroxyoleyleoyl-CoA) (MAR03344), EC 1.1.1.35, 1.1.1.211
   (S)-3-hydroxyoleyleoyl-CoA + NAD+ → 3-oxooleoyl-CoA + H+ + NADH  (peroxisome)
   Genes: ACAA1 and EHHADH and HSD17B4

29. acetyl-CoA C-acyltransferase (3-oxooleoyl-CoA) (MAR03345), EC 2.3.1.16
   3-oxooleoyl-CoA + CoA → 7-hexadecenoyl-CoA + acetyl-CoA  (peroxisome)
   Genes: ACAA1 and MYO5B

30. acyl-CoA oxidase (7-hexadecenoyl-CoA) (MAR03346), EC 1.3.3.6
   7-hexadecenoyl-CoA + FAD → FADH2 + trans,cis-hexadeca-2,7-dienoyl-CoA  (peroxisome)
   Genes: ACOX3 or ACOX1
   Evidence: PMID 1047780, 8973539, 11135616

31. enoyl-CoA hydratase (trans,cis-hexadeca-2,7-dienoyl-CoA) (MAR03347), EC 4.2.1.17
   H2O + trans,cis-hexadeca-2,7-dienoyl-CoA → (S)-3-hydroxy-7-hexadecenoyl-CoA  (peroxisome)
   Genes: HADHA and EHHADH and ECI1 and ECI2
   Evidence: PMID 9920399, 10407780, 9568246, 7923814

32. 3-hydroxyacyl-CoA dehydrogenase ((S)-3-hydroxy-7-hexadecenoyl-CoA) (MAR03348), EC 1.1.1.35, 1.1.1.211
   (S)-3-hydroxy-7-hexadecenoyl-CoA + NAD+ → 3-oxo-7-hexadecenoyl-CoA + H+ + NADH  (peroxisome)
   Genes: ACAA1 and EHHADH and HSD17B4
   Evidence: PMID 7923814, 8319713, 11427448, 9920399

33. acetyl-CoA C-acyltransferase (3-oxo-7-hexadecenoyl-CoA) (MAR03349), EC 2.3.1.16
   3-oxo-7-hexadecenoyl-CoA + CoA → 5-tetradecenoyl-CoA + acetyl-CoA  (peroxisome)
   Genes: ACAA1 and MYO5B
   Evidence: PMID 7923814, 9920399, 9568246

34. acyl-CoA oxidase (5-tetradecenoyl-CoA) (MAR03350), EC 1.3.3.6
   5-tetradecenoyl-CoA + FAD → FADH2 + trans,cis-myristo-2,5-dienoyl-CoA  (peroxisome)
   Genes: ACOX3 or ACOX1
   Evidence: PMID 1047780, 8973539, 11135616

35. enoyl-CoA hydratase (trans,cis-myristo-2,5-dienoyl-CoA) (MAR03351), EC 4.2.1.17
   H2O + trans,cis-myristo-2,5-dienoyl-CoA → cis-(3S)-hydroxytetradec-5-enoyl-CoA  (peroxisome)
   Genes: HADHA and EHHADH and ECI1 and ECI2
   Evidence: PMID 9568246, 7923814, 9920399, 10407780

36. 3-hydroxyacyl-CoA dehydrogenase (cis-(3S)-hydroxytetradec-5-enoyl-CoA) (MAR03352), EC 1.1.1.35, 1.1.1.211
   cis-(3S)-hydroxytetradec-5-enoyl-CoA + NAD+ → 3-oxomyrist-5-enoyl-CoA + H+ + NADH  (peroxisome)
   Genes: ACAA1 and EHHADH and HSD17B4
   Evidence: PMID 8319713, 11427448, 9920399, 7923814

37. acetyl-CoA C-acyltransferase (3-oxomyrist-5-enoyl-CoA) (MAR03353), EC 2.3.1.16
   3-oxomyrist-5-enoyl-CoA + CoA → (3Z)-dodecenoyl-CoA + acetyl-CoA  (peroxisome)
   Genes: ACAA1 and MYO5B
   Evidence: PMID 9920399, 9568246, 7923814

38. 3-cis-Dodecenoyl-CoA delta3-cis-delta2-trans-isomerase (MAR03355), EC 5.3.3.8
   (2E)-dodecenoyl-CoA ⇌ (3Z)-dodecenoyl-CoA  (peroxisome)
   Genes: HADHA and EHHADH and ECI1 and ECI2
   Evidence: PMID 8486162